D-Glutamine and D-glutamate metabolism in Capnocytophaga ochracea (strain ATCC 27872 / DSM 7271 / JCM 12966 / VPI 2845)
Subsystem of Path2Models BMID000000141193, a genome-scale metabolic model of Capnocytophaga ochracea (strain ATCC 27872 / DSM 7271 / JCM 12966 / VPI 2845). It holds 7 reactions and 15 genes.
The model assigns no subsystems; reactions are grouped by the KEGG pathway of their KEGG reaction, so a group may be only a fragment of its pathway. Arrows are two-way because the pipeline did not curate directions.

- H2O + L-glutamine zwitterion ⇌ NH4(+) + L-glutamate in the intracellular. L-Glutamine amidohydrolase (EC 1.4.1.13, 1.4.7.1, 3.5.1.2, 3.5.1.38, 4.3.3.6, 6.3.5.4, 6.3.5.5), encoded by COCH_RS04910 or COCH_RS04825 or MetaCyc_GH5D_282_MONOMER or MetaCyc_GH5D_1940_MONOMER or MetaCyc_GH5D_997_MONOMER.
- H2O + NADP(+) + L-glutamate ⇌ H(+) + NH4(+) + 2-oxoglutarate + NADPH in the intracellular. L-Glutamate:NADP+ oxidoreductase (deaminating) (EC 1.4.1.13, 1.4.1.2, 1.4.1.3, 1.4.1.4), encoded by gdhA or COCH_RS08185 or COCH_RS10360 or MetaCyc_GH5D_744_MONOMER.
- H2O + NAD(+) + L-glutamate ⇌ H(+) + NADH(2-) + NH4(+) + 2-oxoglutarate in the intracellular. L-glutamate:NAD+ oxidoreductase (deaminating) (EC 1.4.1.2, 1.4.1.3, 1.4.1.4), encoded by gdhA or COCH_RS08185 or COCH_RS10360.
- NH4(+) + D-glutamate ⇌ D-glutamine + H2O in the intracellular. D-Glutamine amidohydrolase (EC 3.5.1.2, 3.5.1.35, 3.5.1.38), encoded by COCH_RS04910.
- L-glutamate ⇌ D-glutamate in the intracellular. glutamate racemase (EC 5.1.1.3), encoded by murI or MetaCyc_GH5D_1392_MONOMER.
- H(+) + ADP + phosphate + UDP-N-acetylmuramoyl-L-alanyl-D-glutamate(4-) ⇌ UDP-N-acetylmuramoyl-L-alaninate(3-) + ATP + D-glutamate in the intracellular. UDP-N-acetylmuramoyl-L-alanine:D-glutamate ligase(ADP-forming) (EC 6.3.2.9), encoded by murD or MetaCyc_GH5D_1367_MONOMER.
- H(+) + UDP-N-acetylmuramoyl-L-alaninate(3-) + ADP + phosphate ⇌ ATP + L-alanine zwitterion + UDP-N-acetyl-alpha-D-muramate in the intracellular. UDP-N-acetylmuramate:L-alanine ligase (ADP-forming) (EC 6.3.2.8), encoded by murC or MetaCyc_GH5D_2156_MONOMER.